One subsystem of AGORA2 Bacteroides fragilis HMW 616, a genome-scale metabolic model of Bacteroides fragilis HMW 616, version 2.01: 600 reactions (part 1 of 3).

1. 1,2-Diacyl-sn-glycerol (dioctadecanoyl, n-C18:0) diffusion extracellular to periplasm
   1,2-Diacyl-sn-glycerol (dioctadecanoyl, n-C18:0) [extracellular space] <-> 1,2-Diacyl-sn-glycerol (dioctadecanoyl, n-C18:0) [periplasm]

2. 1,2 diacylglycerol transport (extracellular to cytoplasm, n-C18:0), periplasmatic
   1,2-Diacyl-sn-glycerol (dioctadecanoyl, n-C18:0) [periplasm] -> 1,2-Diacyl-sn-glycerol (dioctadecanoyl, n-C18:0) [cytosol]

3. 1-hydroxy S-ibuprofen-glucuronide diffusion extracellular to periplasm
   1-hydroxy S-ibuprofen-glucuronide [extracellular space] <-> 1-hydroxy S-ibuprofen-glucuronide [periplasm]

4. 1-hydroxy S-ibuprofen diffusion extracellular to periplasm
   1-hydroxy S-ibuprofen [extracellular space] <-> 1-hydroxy S-ibuprofen [periplasm]

5. 1-OH-midazolam-glucuronide diffusion extracellular to periplasm
   1-OH-midazolam-glucuronide [extracellular space] <-> 1-OH-midazolam-glucuronide [periplasm]

6. 1-OH-midazolam diffusion extracellular to periplasm
   1-OH-midazolam [extracellular space] <-> 1-OH-midazolam [periplasm]

7. 2-hydroxy-atorvastatin-acyl-glucuronide diffusion extracellular to periplasm
   2-hydroxy-atorvastatin-acyl-glucuronide [extracellular space] <-> 2-hydroxy-atorvastatin-acyl-glucuronide [periplasm]

8. 2-hydroxy-atorvastatin-acid / ortho-hydroxy-atorvastatin acid diffusion extracellular to periplasm
   2-hydroxy-atorvastatin-acid / ortho-hydroxy-atorvastatin acid [extracellular space] <-> 2-hydroxy-atorvastatin-acid / ortho-hydroxy-atorvastatin acid [periplasm]

9. 2-hydroxy-atorvastatin-lactone-glucuronide diffusion extracellular to periplasm
   2-hydroxy-atorvastatin-lactone-glucuronide [extracellular space] <-> 2-hydroxy-atorvastatin-lactone-glucuronide [periplasm]

10. 2-hydroxy-atorvastatin-lactone / ortho-hydroxy-atorvastatin lactone diffusion extracellular to periplasm
   2-hydroxy-atorvastatin-lactone / ortho-hydroxy-atorvastatin lactone [extracellular space] <-> 2-hydroxy-atorvastatin-lactone / ortho-hydroxy-atorvastatin lactone [periplasm]

11. 2-hydroxy S-ibuprofen-glucuronide diffusion extracellular to periplasm
   2-hydroxy S-ibuprofen-glucuronide [extracellular space] <-> 2-hydroxy S-ibuprofen-glucuronide [periplasm]

12. 2-hydroxy-S-ibuprofen diffusion extracellular to periplasm
   2-hydroxy-S-ibuprofen [extracellular space] <-> 2-hydroxy-S-ibuprofen [periplasm]

13. 2-Oxobutanoate diffusion extracellular to periplasm
   2-Oxobutanoate [extracellular space] <-> 2-Oxobutanoate [periplasm]

14. 2-Oxobutanoate transport via proton symport, reversible, periplasmatic
   2-Oxobutanoate [periplasm] + H+ [periplasm] <-> 2-Oxobutanoate [cytosol] + H+ [cytosol]

15. 2-Hydroxy Carbamazepine Glucuronide diffusion extracellular to periplasm
   2-Hydroxy Carbamazepine Glucuronide [extracellular space] <-> 2-Hydroxy Carbamazepine Glucuronide [periplasm]

16. 2-Hydroxycarbamazepine diffusion extracellular to periplasm
   2-Hydroxycarbamazepine [extracellular space] <-> 2-Hydroxycarbamazepine [periplasm]

17. 2-Hydroxymetronidazole Glucuronide diffusion extracellular to periplasm
   2-Hydroxymetronidazole Glucuronide [extracellular space] <-> 2-Hydroxymetronidazole Glucuronide [periplasm]

18. 2-Hydroxymetronidazole diffusion extracellular to periplasm
   2-Hydroxymetronidazole [extracellular space] <-> 2-Hydroxymetronidazole [periplasm]

19. 3-hydroxy S-ibuprofen-glucuronide diffusion extracellular to periplasm
   3-hydroxy S-ibuprofen-glucuronide [extracellular space] <-> 3-hydroxy S-ibuprofen-glucuronide [periplasm]

20. 3-hydroxy S-ibuprofen diffusion extracellular to periplasm
   3-hydroxy S-ibuprofen [extracellular space] <-> 3-hydroxy S-ibuprofen [periplasm]

21. 3-methoxy-acetaminophen diffusion extracellular to periplasm
   3-methoxy-acetaminophen [extracellular space] <-> 3-methoxy-acetaminophen [periplasm]

22. 3-Hydroxy Carbamazepine Glucuronide diffusion extracellular to periplasm
   3-Hydroxy Carbamazepine Glucuronide [extracellular space] <-> 3-Hydroxy Carbamazepine Glucuronide [periplasm]

23. 3-Hydroxycarbamazepine diffusion extracellular to periplasm
   3-Hydroxycarbamazepine [extracellular space] <-> 3-Hydroxycarbamazepine [periplasm]

24. 3-Hydroxydesloratadine Glucuronide diffusion extracellular to periplasm
   3-Hydroxydesloratadine Glucuronide [extracellular space] <-> 3-Hydroxydesloratadine Glucuronide [periplasm]

25. 3-Hydroxydesloratadine diffusion extracellular to periplasm
   3-Hydroxydesloratadine [extracellular space] <-> 3-Hydroxydesloratadine [periplasm]

26. 3-Hydroxy N-Desethylamiodarone Glucuronide (3-Hydroxy_MDEA_Glc) (M15) diffusion extracellular to periplasm
   3-Hydroxy N-Desethylamiodarone Glucuronide (3-Hydroxy_MDEA_Glc) (M15) [extracellular space] <-> 3-Hydroxy N-Desethylamiodarone Glucuronide (3-Hydroxy_MDEA_Glc) (M15) [periplasm]

27. 3-Hydroxy N-Desethylamiodarone (3-Hydroxy_MDEA) (M8) diffusion extracellular to periplasm
   3-Hydroxy N-Desethylamiodarone (3-Hydroxy_MDEA) (M8) [extracellular space] <-> 3-Hydroxy N-Desethylamiodarone (3-Hydroxy_MDEA) (M8) [periplasm]

28. 3-Hydroxymorphinan O-Glucuronide diffusion extracellular to periplasm
   3-Hydroxymorphinan O-Glucuronide [extracellular space] <-> 3-Hydroxymorphinan O-Glucuronide [periplasm]

29. 3-Hydroxymorphinan diffusion extracellular to periplasm
   3-Hydroxymorphinan [extracellular space] <-> 3-Hydroxymorphinan [periplasm]

30. 4-Aminobutanoate diffusion extracellular to periplasm
   4-Aminobutanoate [extracellular space] <-> 4-Aminobutanoate [periplasm]

31. Transport of 4-Aminobutyrate  via Proton Symport, Reversible, periplasmatic
   4-Aminobutanoate [periplasm] + H+ [periplasm] <-> 4-Aminobutanoate [cytosol] + H+ [cytosol]

32. 4-Dehydroxytempol 1-O-Glucuronide diffusion extracellular to periplasm
   4-Dehydroxytempol 1-O-Glucuronide [extracellular space] <-> 4-Dehydroxytempol 1-O-Glucuronide [periplasm]

33. 4-Dehydroxytempol diffusion extracellular to periplasm
   4-Dehydroxytempol [extracellular space] <-> 4-Dehydroxytempol [periplasm]

34. 4-OH-midazolam-glucuronide diffusion extracellular to periplasm
   4-OH-midazolam-glucuronide [extracellular space] <-> 4-OH-midazolam-glucuronide [periplasm]

35. 4-OH-midazolam diffusion extracellular to periplasm
   4-OH-midazolam [extracellular space] <-> 4-OH-midazolam [periplasm]

36. 4-Hydroxydiclofenac Glucuronide diffusion extracellular to periplasm
   4-Hydroxydiclofenac Glucuronide [extracellular space] <-> 4-Hydroxydiclofenac Glucuronide [periplasm]

37. 4-Hydroxydiclofenac diffusion extracellular to periplasm
   4-Hydroxydiclofenac [extracellular space] <-> 4-Hydroxydiclofenac [periplasm]

38. 4-Hydroxybenzyl Ketoprofen Glucuronide diffusion extracellular to periplasm
   4-Hydroxybenzyl Ketoprofen Glucuronide [extracellular space] <-> 4-Hydroxybenzyl Ketoprofen Glucuronide [periplasm]

39. 4-Hydroxybenzyl Ketoprofen diffusion extracellular to periplasm
   4-Hydroxybenzyl Ketoprofen [extracellular space] <-> 4-Hydroxybenzyl Ketoprofen [periplasm]

40. 4-Hydroxy Levamisole Glucuronide diffusion extracellular to periplasm
   4-Hydroxy Levamisole Glucuronide [extracellular space] <-> 4-Hydroxy Levamisole Glucuronide [periplasm]

41. 4-Hydroxy Levamisole (M1) diffusion extracellular to periplasm
   4-Hydroxy Levamisole (M1) [extracellular space] <-> 4-Hydroxy Levamisole (M1) [periplasm]

42. 4-Hydroxymethamphetamine Glucuronide diffusion extracellular to periplasm
   4-Hydroxymethamphetamine Glucuronide [extracellular space] <-> 4-Hydroxymethamphetamine Glucuronide [periplasm]

43. 4-Hydroxymethamphetamine diffusion extracellular to periplasm
   4-Hydroxymethamphetamine [extracellular space] <-> 4-Hydroxymethamphetamine [periplasm]

44. 4-Hydroxypropranolol Glucuronide diffusion extracellular to periplasm
   4-Hydroxypropranolol Glucuronide [extracellular space] <-> 4-Hydroxypropranolol Glucuronide [periplasm]

45. 4-Hydroxypropanolol diffusion extracellular to periplasm
   4-Hydroxypropanolol [extracellular space] <-> 4-Hydroxypropanolol [periplasm]

46. 4-Hydroxy Triazolam Glucuronide diffusion extracellular to periplasm
   4-Hydroxy Triazolam Glucuronide [extracellular space] <-> 4-Hydroxy Triazolam Glucuronide [periplasm]

47. 4-Hydroxytriazolam diffusion extracellular to periplasm
   4-Hydroxytriazolam [extracellular space] <-> 4-Hydroxytriazolam [periplasm]

48. 4-Hydroxyvoriconazole Glucuronide diffusion extracellular to periplasm
   4-Hydroxyvoriconazole Glucuronide [extracellular space] <-> 4-Hydroxyvoriconazole Glucuronide [periplasm]

49. 4-Hydroxyvoriconazole diffusion extracellular to periplasm
   4-Hydroxyvoriconazole [extracellular space] <-> 4-Hydroxyvoriconazole [periplasm]

50. 5-hydroxy-fluvastatin-glucuronide diffusion extracellular to periplasm
   5-hydroxy-fluvastatin-glucuronide [extracellular space] <-> 5-hydroxy-fluvastatin-glucuronide [periplasm]

51. 5-hydroxy-fluvastatin diffusion extracellular to periplasm
   5-hydroxy-fluvastatin [extracellular space] <-> 5-hydroxy-fluvastatin [periplasm]

52. 5-Hydroxy-Sulfapyridine-O-Glucuronide diffusion extracellular to periplasm
   5-Hydroxy-Sulfapyridine-O-Glucuronide [extracellular space] <-> 5-Hydroxy-Sulfapyridine-O-Glucuronide [periplasm]

53. 5-Hydroxy-Sulfapyridine diffusion extracellular to periplasm
   5-Hydroxy-Sulfapyridine [extracellular space] <-> 5-Hydroxy-Sulfapyridine [periplasm]

54. 6-beta-OH-gliclazide-glucuronide diffusion extracellular to periplasm
   6-beta-OH-gliclazide-glucuronide [extracellular space] <-> 6-beta-OH-gliclazide-glucuronide [periplasm]

55. 6-beta-OH-gliclazide diffusion extracellular to periplasm
   6-beta-OH-gliclazide [extracellular space] <-> 6-beta-OH-gliclazide [periplasm]

56. 6-hydroxy-fluvastatin-glucuronide diffusion extracellular to periplasm
   6-hydroxy-fluvastatin-glucuronide [extracellular space] <-> 6-hydroxy-fluvastatin-glucuronide [periplasm]

57. 6-hydroxy-fluvastatin diffusion extracellular to periplasm
   6-hydroxy-fluvastatin [extracellular space] <-> 6-hydroxy-fluvastatin [periplasm]

58. 7-Aminoclonazepam diffusion extracellular to periplasm
   7-Aminoclonazepam [extracellular space] <-> 7-Aminoclonazepam [periplasm]

59. 7-Aminoclonazepam transport, reversible, hypothetical reaction, periplasmatic
   7-Aminoclonazepam [periplasm] <-> 7-Aminoclonazepam [cytosol]

60. 7-beta-OH-gliclazide-glucuronide diffusion extracellular to periplasm
   7-beta-OH-gliclazide-glucuronide [extracellular space] <-> 7-beta-OH-gliclazide-glucuronide [periplasm]

61. 7-beta-OH-gliclazide diffusion extracellular to periplasm
   7-beta-OH-gliclazide [extracellular space] <-> 7-beta-OH-gliclazide [periplasm]

62. 7-hydroxy-Efavirenz Glucuronide diffusion extracellular to periplasm
   7-hydroxy-Efavirenz Glucuronide [extracellular space] <-> 7-hydroxy-Efavirenz Glucuronide [periplasm]

63. 7-hydroxy-Efavirenz diffusion extracellular to periplasm
   7-hydroxy-Efavirenz [extracellular space] <-> 7-hydroxy-Efavirenz [periplasm]

64. 8,14-Dihydroxyefavirenz Glucuronide diffusion extracellular to periplasm
   8,14-Dihydroxyefavirenz Glucuronide [extracellular space] <-> 8,14-Dihydroxyefavirenz Glucuronide [periplasm]

65. 8,14-Dihydroxyefavirenz diffusion extracellular to periplasm
   8,14-Dihydroxyefavirenz [extracellular space] <-> 8,14-Dihydroxyefavirenz [periplasm]

66. 8-hydroxy-Efavirenz Glucuronide diffusion extracellular to periplasm
   8-hydroxy-Efavirenz Glucuronide [extracellular space] <-> 8-hydroxy-Efavirenz Glucuronide [periplasm]

67. 8-hydroxy-Efavirenz diffusion extracellular to periplasm
   8-hydroxy-Efavirenz [extracellular space] <-> 8-hydroxy-Efavirenz [periplasm]

68. Acetaminophen glucuronide diffusion extracellular to periplasm
   Acetaminophen glucuronide [extracellular space] <-> Acetaminophen glucuronide [periplasm]

69. Acetaminophen Glucuronide diffusion extracellular to periplasm
   Acetaminophen Glucuronide [extracellular space] <-> Acetaminophen Glucuronide [periplasm]

70. acetaminophen/ paracetamol diffusion extracellular to periplasm
   acetaminophen/ paracetamol [extracellular space] <-> acetaminophen/ paracetamol [periplasm]

71. N-acetylneuraminate diffusion extracellular to periplasm
   N-acetylneuraminate [extracellular space] <-> N-acetylneuraminate [periplasm]

72. N-acetylneuraminic acid uptake via ABC transporter, periplasmatic
   N-acetylneuraminate [periplasm] + ATP [cytosol] + H2O [cytosol] -> N-acetylneuraminate [cytosol] + ADP [cytosol] + H+ [cytosol] + phosphate [cytosol]

73. Acetyl 4-Aminobenzoylglycine Glucuronide diffusion extracellular to periplasm
   Acetyl 4-Aminobenzoylglycine Glucuronide [extracellular space] <-> Acetyl 4-Aminobenzoylglycine Glucuronide [periplasm]

74. Acetyl 4-Aminobenzoylglycine diffusion extracellular to periplasm
   Acetyl 4-Aminobenzoylglycine [extracellular space] <-> Acetyl 4-Aminobenzoylglycine [periplasm]

75. acetate diffusion extracellular to periplasm
   Acetate [extracellular space] <-> Acetate [periplasm]

76. acetate transporter, periplasmatic
   Acetate [periplasm] <-> Acetate [cytosol]

77. Adenine diffusion extracellular to periplasm
   Adenine [extracellular space] <-> Adenine [periplasm]

78. Adenosine diffusion extracellular to periplasm
   Adenosine [extracellular space] <-> Adenosine [periplasm]

79. Adenosine Transport Cnt3, periplasmatic
   Adenosine [periplasm] + H+ [periplasm] <-> Adenosine [cytosol] + H+ [cytosol]

80. Adenosylcobalamin diffusion extracellular to periplasm
   Adenosylcobalamin [extracellular space] <-> Adenosylcobalamin [periplasm]

81. Adenosylcobalamin transport via ABC system, periplasmatic
   Adenosylcobalamin [periplasm] + ATP [cytosol] + H2O [cytosol] -> Adenosylcobalamin [cytosol] + ADP [cytosol] + H+ [cytosol] + phosphate [cytosol]

82. 4-Hydroxyalprazolam Glucuronide diffusion extracellular to periplasm
   4-Hydroxyalprazolam Glucuronide [extracellular space] <-> 4-Hydroxyalprazolam Glucuronide [periplasm]

83. 4-Hydroxyalprazolam diffusion extracellular to periplasm
   4-Hydroxyalprazolam [extracellular space] <-> 4-Hydroxyalprazolam [periplasm]

84. Alpha-Hydroxyalprazolam Glucuronide diffusion extracellular to periplasm
   Alpha-Hydroxyalprazolam Glucuronide [extracellular space] <-> Alpha-Hydroxyalprazolam Glucuronide [periplasm]

85. Alpha-Hydroxyalprazolam diffusion extracellular to periplasm
   Alpha-Hydroxyalprazolam [extracellular space] <-> Alpha-Hydroxyalprazolam [periplasm]

86. Desmethylalfentanil Glucuronide (AM14 Glucuronide) diffusion extracellular to periplasm
   Desmethylalfentanil Glucuronide (AM14 Glucuronide) [extracellular space] <-> Desmethylalfentanil Glucuronide (AM14 Glucuronide) [periplasm]

87. Desmethylalfentanil (AM14) diffusion extracellular to periplasm
   Desmethylalfentanil (AM14) [extracellular space] <-> Desmethylalfentanil (AM14) [periplasm]

88. AM1c (cyclosporine) diffusion extracellular to periplasm
   AM1c (cyclosporine) [extracellular space] <-> AM1c (cyclosporine) [periplasm]

89. AM1c-glucuronide (cyclosporine) diffusion extracellular to periplasm
   AM1c-glucuronide (cyclosporine) [extracellular space] <-> AM1c-glucuronide (cyclosporine) [periplasm]

90. N-(4-Hydroxyphenyl)Propanamide Glucuronide (AM5 Glucuronide) diffusion extracellular to periplasm
   N-(4-Hydroxyphenyl)Propanamide Glucuronide (AM5 Glucuronide) [extracellular space] <-> N-(4-Hydroxyphenyl)Propanamide Glucuronide (AM5 Glucuronide) [periplasm]

91. N-(4-Hydroxyphenyl)Propanamide (AM5) diffusion extracellular to periplasm
   N-(4-Hydroxyphenyl)Propanamide (AM5) [extracellular space] <-> N-(4-Hydroxyphenyl)Propanamide (AM5) [periplasm]

92. Desmethylnoralfentanil Glucuronide (AM6 Glucuronide) diffusion extracellular to periplasm
   Desmethylnoralfentanil Glucuronide (AM6 Glucuronide) [extracellular space] <-> Desmethylnoralfentanil Glucuronide (AM6 Glucuronide) [periplasm]

93. Desmethylnoralfentanil (AM6) diffusion extracellular to periplasm
   Desmethylnoralfentanil (AM6) [extracellular space] <-> Desmethylnoralfentanil (AM6) [periplasm]

94. Carboxylamiodarone Glucuronide (M19) diffusion extracellular to periplasm
   Carboxylamiodarone Glucuronide (M19) [extracellular space] <-> Carboxylamiodarone Glucuronide (M19) [periplasm]

95. Carboxylamiodarone (M12) diffusion extracellular to periplasm
   Carboxylamiodarone (M12) [extracellular space] <-> Carboxylamiodarone (M12) [periplasm]

96. Amiodarone Glucuronide (M16) diffusion extracellular to periplasm
   Amiodarone Glucuronide (M16) [extracellular space] <-> Amiodarone Glucuronide (M16) [periplasm]

97. Amiodarone diffusion extracellular to periplasm
   Amiodarone [extracellular space] <-> Amiodarone [periplasm]

98. Amantadine M6 Glucuronide diffusion extracellular to periplasm
   Amantadine M6 Glucuronide [extracellular space] <-> Amantadine M6 Glucuronide [periplasm]

99. Oxidation Product Of M3 M6 diffusion extracellular to periplasm
   Oxidation Product Of M3 M6 [extracellular space] <-> Oxidation Product Of M3 M6 [periplasm]

100. 4-Aminobenzoylglycine Glucuronide diffusion extracellular to periplasm
   4-Aminobenzoylglycine Glucuronide [extracellular space] <-> 4-Aminobenzoylglycine Glucuronide [periplasm]

101. 4-Aminobenzoylglycine diffusion extracellular to periplasm
   4-Aminobenzoylglycine [extracellular space] <-> 4-Aminobenzoylglycine [periplasm]

102. Amylopectin, 900 repeat units diffusion extracellular to periplasm
   Amylopectin, 900 repeat units [extracellular space] <-> Amylopectin, 900 repeat units [periplasm]

103. amylose (n=300 repeat units, alpha-1,4-glc) diffusion extracellular to periplasm
   amylose (n=300 repeat units, alpha-1,4-glc) [extracellular space] <-> amylose (n=300 repeat units, alpha-1,4-glc) [periplasm]

104. 7-Amino Nitrozepam diffusion extracellular to periplasm
   7-Amino Nitrozepam [extracellular space] <-> 7-Amino Nitrozepam [periplasm]

105. 7-Amino Nitrozepam transport, reversible, hypothetical reaction, periplasmatic
   7-Amino Nitrozepam [periplasm] <-> 7-Amino Nitrozepam [cytosol]

106. Arabinoxylan, 30 xyl_D, 18 arab_L, 3 gal, 3 glc_D diffusion extracellular to periplasm
   Arabinoxylan [extracellular space] <-> Arabinoxylan [periplasm]

107. Arabinotriose diffusion extracellular to periplasm
   Arabinotriose [extracellular space] <-> Arabinotriose [periplasm]

108. L-arabinose diffusion extracellular to periplasm
   L-arabinose [extracellular space] <-> L-arabinose [periplasm]

109. L-arabinose transport via ABC system, periplasmatic, EC 3.6.3.17
   L-arabinose [periplasm] + ATP [cytosol] + H2O [cytosol] -> ADP [cytosol] + L-arabinose [cytosol] + H+ [cytosol] + phosphate [cytosol]

110. L-arabinose transport via proton symport, periplasmatic
   L-arabinose [periplasm] + H+ [periplasm] <-> L-arabinose [cytosol] + H+ [cytosol]

111. Arsenobetaine diffusion extracellular to periplasm
   Arsenobetaine [extracellular space] <-> Arsenobetaine [periplasm]

112. arsenobetaine transport in via ABC system, periplasmatic
   Arsenobetaine [periplasm] + ATP [cytosol] + H2O [cytosol] -> ADP [cytosol] + Arsenobetaine [cytosol] + H+ [cytosol] + phosphate [cytosol]

113. atorvastatin-acid diffusion extracellular to periplasm
   atorvastatin-acid [extracellular space] <-> atorvastatin-acid [periplasm]

114. atorvastatin-acyl-glucuronide / G2 diffusion extracellular to periplasm
   atorvastatin-acyl-glucuronide / G2 [extracellular space] <-> atorvastatin-acyl-glucuronide / G2 [periplasm]

115. atorvastatin-ether-glucuronide -G1 diffusion extracellular to periplasm
   atorvastatin-ether-glucuronide -G1 [extracellular space] <-> atorvastatin-ether-glucuronide -G1 [periplasm]

116. atorvastatin-lactone-ether-glucuronide / G3 diffusion extracellular to periplasm
   atorvastatin-lactone-ether-glucuronide / G3 [extracellular space] <-> atorvastatin-lactone-ether-glucuronide / G3 [periplasm]

117. atorvastatin-lactone diffusion extracellular to periplasm
   atorvastatin-lactone [extracellular space] <-> atorvastatin-lactone [periplasm]

118. Bis-(P-Hydroxy-Phenyl)-Pyridyl-2-Methane Glucuronide diffusion extracellular to periplasm
   Bis-(P-Hydroxy-Phenyl)-Pyridyl-2-Methane Glucuronide [extracellular space] <-> Bis-(P-Hydroxy-Phenyl)-Pyridyl-2-Methane Glucuronide [periplasm]

119. (Bis-(P-Hydroxyphenyl)-Pyridyl-2-Methane diffusion extracellular to periplasm
   (Bis-(P-Hydroxyphenyl)-Pyridyl-2-Methane [extracellular space] <-> (Bis-(P-Hydroxyphenyl)-Pyridyl-2-Methane [periplasm]

120. BILR 355 diffusion extracellular to periplasm
   BILR 355 [extracellular space] <-> BILR 355 [periplasm]

121. BILR M10 diffusion extracellular to periplasm
   BILR M10 [extracellular space] <-> BILR M10 [periplasm]

122. BILR M12 diffusion extracellular to periplasm
   BILR M12 [extracellular space] <-> BILR M12 [periplasm]

123. BILR M14 diffusion extracellular to periplasm
   BILR M14 [extracellular space] <-> BILR M14 [periplasm]

124. BILR M15 diffusion extracellular to periplasm
   BILR M15 [extracellular space] <-> BILR M15 [periplasm]

125. BILR M16 diffusion extracellular to periplasm
   BILR M16 [extracellular space] <-> BILR M16 [periplasm]

126. BILR M7 diffusion extracellular to periplasm
   BILR M7 [extracellular space] <-> BILR M7 [periplasm]

127. Brivudine diffusion extracellular to periplasm
   Brivudine [extracellular space] <-> Brivudine [periplasm]

128. Brivudine transport in via proton symport, periplasmatic
   Brivudine [periplasm] + H+ [periplasm] -> Brivudine [cytosol] + H+ [cytosol]

129. Bosentan Glucuronide diffusion extracellular to periplasm
   Bosentan Glucuronide [extracellular space] <-> Bosentan Glucuronide [periplasm]

130. Bosentan diffusion extracellular to periplasm
   Bosentan [extracellular space] <-> Bosentan [periplasm]

131. (E)-5-(2-Bromovinyl)Uracil export, periplasmatic
   (E)-5-(2-Bromovinyl)Uracil [cytosol] -> (E)-5-(2-Bromovinyl)Uracil [periplasm]

132. (E)-5-(2-Bromovinyl)Uracil diffusion extracellular to periplasm
   (E)-5-(2-Bromovinyl)Uracil [extracellular space] <-> (E)-5-(2-Bromovinyl)Uracil [periplasm]

133. Benzamide transport via proton symport, periplasm
   Benzamide [periplasm] + H+ [periplasm] <-> Benzamide [cytosol] + H+ [cytosol]

134. Benzoic Acid Glucuronide diffusion extracellular to periplasm
   Benzoic Acid Glucuronide [extracellular space] <-> Benzoic Acid Glucuronide [periplasm]

135. beta-glucuronidase reaction product export Benzoate, periplasmatic
   benzoate [cytosol] -> benzoate [periplasm]

136. benzoate diffusion extracellular to periplasm
   benzoate [extracellular space] <-> benzoate [periplasm]

137. chenodeoxycholate diffusion extracellular to periplasm
   chenodeoxycholate [extracellular space] <-> chenodeoxycholate [periplasm]

138. Bile acid transport, chenodeoxycholate, periplasmatic
   chenodeoxycholate [periplasm] + H+ [periplasm] <-> chenodeoxycholate [cytosol] + H+ [cytosol]

139. calcium(2+) diffusion extracellular to periplasm, EC 3.6.3.8
   calcium(2+) [extracellular space] <-> calcium(2+) [periplasm]

140. Calcium transport via proton antiport, irreversible, periplasmatic
   calcium(2+) [periplasm] + H+ [cytosol] -> calcium(2+) [cytosol] + H+ [periplasm]

141. S-carboxy ibuprofen glucuronide diffusion extracellular to periplasm
   S-carboxy ibuprofen glucuronide [extracellular space] <-> S-carboxy ibuprofen glucuronide [periplasm]

142. S-carboxy ibuprofen diffusion extracellular to periplasm
   S-carboxy ibuprofen [extracellular space] <-> S-carboxy ibuprofen [periplasm]

143. Cob(I)alamin diffusion extracellular to periplasm
   Cob(I)alamin [extracellular space] <-> Cob(I)alamin [periplasm]

144. Cob(1)alamin transport via ABC system, periplasmatic, EC 3.6.3.33
   ATP [cytosol] + Cob(I)alamin [periplasm] + H2O [cytosol] -> ADP [cytosol] + Cob(I)alamin [cytosol] + H+ [cytosol] + phosphate [cytosol]

145. Cob(II)alamin diffusion extracellular to periplasm
   Cob(II)alamin [extracellular space] <-> Cob(II)alamin [periplasm]

146. Cob(II)alamin transport via ABC system, periplasmatic
   ATP [cytosol] + Cob(II)alamin [periplasm] + H2O [cytosol] -> ADP [cytosol] + Cob(II)alamin [cytosol] + H+ [cytosol] + phosphate [cytosol]

147. Carbamazepine Glucuronide diffusion extracellular to periplasm
   Carbamazepine Glucuronide [extracellular space] <-> Carbamazepine Glucuronide [periplasm]

148. Carbamazepine diffusion extracellular to periplasm
   Carbamazepine [extracellular space] <-> Carbamazepine [periplasm]

149. cadmium transport out via ABC system, periplasmatic
   ATP [cytosol] + Cadmium [cytosol] + H2O [cytosol] -> ADP [cytosol] + Cadmium [periplasm] + H+ [cytosol] + phosphate [cytosol]

150. cadmium transport out via antiport, reversible, periplasmatic
   Cadmium [cytosol] + H+ [periplasm] + potassium [periplasm] <-> Cadmium [periplasm] + H+ [cytosol] + potassium [cytosol]

151. Cadmium diffusion extracellular to periplasm
   Cadmium [extracellular space] <-> Cadmium [periplasm]

152. potassium transport via uniport reversible (facilitated diffusion), periplasmatic
   potassium [periplasm] <-> potassium [cytosol]

153. potassium proton antiporter irreversible, periplasmatic
   H+ [periplasm] + potassium [cytosol] -> H+ [cytosol] + potassium [periplasm]

154. potassium diffusion extracellular to periplasm
   potassium [extracellular space] <-> potassium [periplasm]

155. ZN2t4, periplasmatic
   H+ [periplasm] + potassium [periplasm] + Zinc [cytosol] <-> H+ [cytosol] + potassium [cytosol] + Zinc [periplasm]

156. Zinc diffusion extracellular to periplasm
   Zinc [extracellular space] <-> Zinc [periplasm]

157. zinc transport via ABC system, periplasmatic, EC 3.6.3.5
   ATP [cytosol] + H2O [cytosol] + Zinc [periplasm] -> ADP [cytosol] + H+ [cytosol] + phosphate [cytosol] + Zinc [cytosol]

158. CD6168 Glucuronide diffusion extracellular to periplasm
   CD6168 Glucuronide [extracellular space] <-> CD6168 Glucuronide [periplasm]

159. CD6168 diffusion extracellular to periplasm
   CD6168 [extracellular space] <-> CD6168 [periplasm]

160. Chloramphenicol 3-Glucuronide diffusion extracellular to periplasm
   Chloramphenicol 3-Glucuronide [extracellular space] <-> Chloramphenicol 3-Glucuronide [periplasm]

161. Chloramphenicol diffusion extracellular to periplasm
   Chloramphenicol [extracellular space] <-> Chloramphenicol [periplasm]

162. Chloramphenicol transport, reversible, hypothetical reaction, periplasmatic
   Chloramphenicol [periplasm] <-> Chloramphenicol [cytosol]

163. Cholate diffusion extracellular to periplasm
   Cholate [extracellular space] <-> Cholate [periplasm]

164. Bile acid transport, cholate, periplasmatic
   Cholate [periplasm] + H+ [periplasm] <-> Cholate [cytosol] + H+ [cytosol]

165. Citrate diffusion extracellular to periplasm
   Citrate [extracellular space] <-> Citrate [periplasm]

166. iron (III) dicitrate transport via ABC system, periplasmatic
   ATP [cytosol] + 2 Citrate [periplasm] + Fe3+ [periplasm] + H2O [cytosol] -> ADP [cytosol] + 2 Citrate [cytosol] + Fe3+ [cytosol] + H+ [cytosol] + phosphate [cytosol]

167. Carboxycelecoxib Glucuronide diffusion extracellular to periplasm
   Carboxycelecoxib Glucuronide [extracellular space] <-> Carboxycelecoxib Glucuronide [periplasm]

168. Carboxycelecoxib diffusion extracellular to periplasm
   Carboxycelecoxib [extracellular space] <-> Carboxycelecoxib [periplasm]

169. Celecoxib Glucuronide diffusion extracellular to periplasm
   Celecoxib Glucuronide [extracellular space] <-> Celecoxib Glucuronide [periplasm]

170. Celecoxib diffusion extracellular to periplasm
   Celecoxib [extracellular space] <-> Celecoxib [periplasm]

171. Clopidogrel Carboxylic Acid diffusion extracellular to periplasm
   Clopidogrel Carboxylic Acid [extracellular space] <-> Clopidogrel Carboxylic Acid [periplasm]

172. Clopidogrel Acyl-Beta-D-Glucuronide diffusion extracellular to periplasm
   Clopidogrel Acyl-Beta-D-Glucuronide [extracellular space] <-> Clopidogrel Acyl-Beta-D-Glucuronide [periplasm]

173. Chloride diffusion extracellular to periplasm
   Chloride [extracellular space] <-> Chloride [periplasm]

174. Major Facilitator(MFS) TCDB:2.A.1.14.6, periplasmatic
   Chloride [periplasm] <-> Chloride [cytosol]

175. carbon dioxide diffusion extracellular to periplasm
   CO2 [extracellular space] <-> CO2 [periplasm]

176. CO2 Transporter via Diffusion, periplasmatic
   CO2 [periplasm] <-> CO2 [cytosol]

177. Co2+ diffusion extracellular to periplasm
   Co2+ [extracellular space] <-> Co2+ [periplasm]

178. cobalt transport in/out via permease (no H+), periplasmatic
   Co2+ [cytosol] <-> Co2+ [periplasm]

179. chromate transport out via proton antiport, periplasmatic
   chromate [cytosol] + H+ [periplasm] <-> chromate [periplasm] + H+ [cytosol]

180. chromate diffusion extracellular to periplasm
   chromate [extracellular space] <-> chromate [periplasm]

181. cerivastatin-M1 diffusion extracellular to periplasm
   cerivastatin-M1 [extracellular space] <-> cerivastatin-M1 [periplasm]

182. cerivastatin-M23 diffusion extracellular to periplasm
   cerivastatin-M23 [extracellular space] <-> cerivastatin-M23 [periplasm]

183. crotonobetaine diffusion extracellular to periplasm
   crotonobetaine [extracellular space] <-> crotonobetaine [periplasm]

184. Crotono-betaine ABC transport, periplasmatic
   ATP [cytosol] + crotonobetaine [periplasm] + H2O [cytosol] -> ADP [cytosol] + crotonobetaine [cytosol] + H+ [cytosol] + phosphate [cytosol]

185. Cu2+ diffusion extracellular to periplasm
   Cu2+ [extracellular space] <-> Cu2+ [periplasm]

186. Copper transport via ABC system, periplasmatic
   ATP [cytosol] + Cu2+ [periplasm] + H2O [cytosol] -> ADP [cytosol] + Cu2+ [cytosol] + H+ [cytosol] + phosphate [cytosol]

187. Copper export via ATPase, periplasmatic
   ATP [cytosol] + Cu2+ [cytosol] + H2O [cytosol] -> ADP [cytosol] + Cu2+ [periplasm] + H+ [cytosol] + phosphate [cytosol]

188. cerivastatin-M1-glucuronide diffusion extracellular to periplasm
   cerivastatin-M1-glucuronide [extracellular space] <-> cerivastatin-M1-glucuronide [periplasm]

189. cerivastatin-M23-glucuronide diffusion extracellular to periplasm
   cerivastatin-M23-glucuronide [extracellular space] <-> cerivastatin-M23-glucuronide [periplasm]

190. L-cysteine diffusion extracellular to periplasm
   L-cysteine [extracellular space] <-> L-cysteine [periplasm]

191. Cytidine diffusion extracellular to periplasm
   Cytidine [extracellular space] <-> Cytidine [periplasm]

192. Cytidine Transport in via Proton Symport, Reversible, periplasmatic
   Cytidine [periplasm] + H+ [periplasm] <-> Cytidine [cytosol] + H+ [cytosol]

193. Clonazepam diffusion extracellular to periplasm
   Clonazepam [extracellular space] <-> Clonazepam [periplasm]

194. Clonazepam transport, reversible, hypothetical reaction, periplasmatic
   Clonazepam [periplasm] <-> Clonazepam [cytosol]

195. Deaminated Amiodarone Glucuronide (M14) diffusion extracellular to periplasm
   Deaminated Amiodarone Glucuronide (M14) [extracellular space] <-> Deaminated Amiodarone Glucuronide (M14) [periplasm]

196. Deaminated Amiodarone (M5) diffusion extracellular to periplasm
   Deaminated Amiodarone (M5) [extracellular space] <-> Deaminated Amiodarone (M5) [periplasm]

197. 2-deoxyadenosine diffusion extracellular to periplasm
   2-deoxyadenosine [extracellular space] <-> 2-deoxyadenosine [periplasm]

Subsystem: Transport, periplasmatic